Chloroalkane and chloroalkene degradation - Dolichospermum sp. DL01
KEGG pathway doc00625
Organism: Dolichospermum sp. DL01 (Prokaryotes > Bacteria > Cyanobacteriota > Dolichospermum)
Projected from a reference pathway through KEGG orthologs, so not all of it need apply to this organism.
Only part of this genome's gene assignments is listed here.
Class: Metabolism > Xenobiotics biodegradation and metabolism

Reactions:
  Acetylene => Ethylene. Acetylene + Reduced ferredoxin + 2 H+ + ATP + H2O <=> Ethylene + Oxidized ferredoxin + ADP + Orthophosphate (R05496, EC 1.18.6.1). Catalysed by nitrogenase molybdenum-iron protein alpha chain: nifD (HEQ26_00345).
